Pathway: Metabolic pathways - Zerene cesonia (dogface butterfly) (part 6 of 10)
KEGG pathway zce01100
Organism: Zerene cesonia (dogface butterfly) (Eukaryotes > Animals > Insects > Lepidoptera)
Derived from the reference map by orthology, which does not show that the pathway is active here.

Further reactions
Glyoxylate <=> Glycolate. Glycolate + NADP+ <=> Glyoxylate + NADPH + H+ (R00465, EC 1.1.1.79). Catalysed by glyoxylate/hydroxypyruvate reductase: 119839927, 119840013, 119840208, 119840211.
(4R)-4-Hydroxy-2-oxoglutarate <=> L-erythro-4-Hydroxyglutamate. L-erythro-4-Hydroxyglutamate + 2-Oxoglutarate <=> (4R)-4-Hydroxy-2-oxoglutarate + L-Glutamate (R05052, EC 2.6.1.1). Catalysed by aspartate aminotransferase, cytoplasmic: 119830136, 119830295; aspartate aminotransferase, mitochondrial: Got2.
L-erythro-4-Hydroxyglutamate <=> L-1-Pyrroline-3-hydroxy-5-carboxylate. L-1-Pyrroline-3-hydroxy-5-carboxylate + NAD+ + 2 H2O <=> L-erythro-4-Hydroxyglutamate + NADH + H+ (R04444, EC 1.2.1.88). Catalysed by 1-pyrroline-5-carboxylate dehydrogenase: P5CDh1.
L-erythro-4-Hydroxyglutamate <=> L-1-Pyrroline-3-hydroxy-5-carboxylate. L-1-Pyrroline-3-hydroxy-5-carboxylate + NADP+ + 2 H2O <=> L-erythro-4-Hydroxyglutamate + NADPH + H+ (R04445, EC 1.2.1.88). Catalysed by 1-pyrroline-5-carboxylate dehydrogenase: P5CDh1.
L-erythro-4-Hydroxyglutamate <=> L-4-Hydroxyglutamate semialdehyde. L-erythro-4-Hydroxyglutamate + NADH + H+ <=> L-4-Hydroxyglutamate semialdehyde + NAD+ + H2O (R05051, EC 1.2.1.88). Catalysed by 1-pyrroline-5-carboxylate dehydrogenase: P5CDh1.
L-Serine + Glyoxylate <=> Glycine + Hydroxypyruvate. L-Serine + Pyruvate <=> Hydroxypyruvate + L-Alanine (R00585, EC 2.6.1.51). Catalysed by alanine-glyoxylate transaminase / serine-glyoxylate transaminase / serine-pyruvate transaminase: Agxt.
Pyridoxine <=> Pyridoxine phosphate. ATP + Pyridoxine <=> ADP + Pyridoxine phosphate (R01909, EC 2.7.1.35). Catalysed by pyridoxine kinase: Pdxk (119830770).
Pyridoxine <=> Pyridoxine phosphate. Pyridoxine + Orthophosphate <=> Pyridoxine phosphate + H2O (R01911, EC 3.1.3.74). Catalysed by pyridoxal phosphate phosphatase PHOSPHO2: 119839032.
Hydroxypyruvate <=> 2-Hydroxy-3-oxopropanoate (R01394, EC 5.3.1.22). Catalysed by hydroxypyruvate isomerase: Gip (119828960).
Glycine <=> L-2-Amino-3-oxobutanoic acid. Acetyl-CoA + Glycine <=> CoA + L-2-Amino-3-oxobutanoic acid (R00371, EC 2.3.1.29). Catalysed by glycine C-acetyltransferase: Gcat (119831785).
Glycine <=> L-Threonine. L-Threonine <=> Glycine + Acetaldehyde (R00751, EC 4.1.2.48). Catalysed by threonine aldolase: 119832271.
L-Threonine <=> L-2-Amino-3-oxobutanoic acid. L-Threonine + NAD+ <=> L-2-Amino-3-oxobutanoic acid + NADH + H+ (R01465, EC 1.1.1.103). Catalysed by threonine 3-dehydrogenase: Tdh (119840799).
D-Aspartate <=> Oxaloacetate. D-Aspartate + H2O + Oxygen <=> Oxaloacetate + Ammonia + Hydrogen peroxide (R00359, EC 1.4.3.1). Catalysed by D-aspartate oxidase: Daao1 (119836342).
Acetate <=> Acetyl adenylate. ATP + Acetate <=> Diphosphate + Acetyl adenylate (R00316, EC 6.2.1.1). Catalysed by acetyl-CoA synthetase: AcCoAS.
Acetyl adenylate <=> Acetyl-CoA. Acetyl adenylate + CoA <=> AMP + Acetyl-CoA (R00236, EC 6.2.1.1). Catalysed by acetyl-CoA synthetase: AcCoAS.
Acetaldehyde <=> Acetate. Acetaldehyde + NAD+ + H2O <=> Acetate + NADH + H+ (R00710, EC 1.2.1.3). Catalysed by aldehyde dehydrogenase (NAD+): 119834169, 119834170, Aldh, 119840416, 119840434, 119840571; aldehyde dehydrogenase family 7 member A1: Aldh7A1.
Acetaldehyde <=> Acetate. Acetaldehyde + NADP+ + H2O <=> Acetate + NADPH + H+ (R00711, EC 1.2.1.5). Catalysed by aldehyde dehydrogenase (NAD(P)+): Aldh-III.
Acetyl phosphate <=> Acetate. Acetyl phosphate + H2O <=> Acetate + Orthophosphate (R00317, EC 3.6.1.7). Catalysed by acylphosphatase: 119830725, 119833984, 119834505.
Pyruvate <=> Acetyl-CoA. Pyruvate + CoA + NAD+ <=> Acetyl-CoA + CO2 + NADH + H+ (R00209, EC 1.2.1.104). Catalysed by pyruvate dehydrogenase E1 component subunit alpha: L(b002) (119837314); pyruvate dehydrogenase E1 component subunit beta: Pdhb (119838263); pyruvate dehydrogenase E2 component (dihydrolipoyllysine-residue acetyltransferase): muc (119839970).
Pyruvate <=> (S)-Lactate. (S)-Lactate + NAD+ <=> Pyruvate + NADH + H+ (R00703, EC 1.1.1.27). Catalysed by L-lactate dehydrogenase: Ldh (119835718).
Pyruvate <=> L-Cysteine. L-Cysteine + H2O <=> Hydrogen sulfide + Pyruvate + Ammonia (R00782, EC 4.4.1.1, 4.4.1.13). Catalysed by kynurenine---oxoglutarate transaminase / cysteine-S-conjugate beta-lyase / glutamine---phenylpyruvate transaminase: Kyat; cystathionine gamma-lyase: Cth.
L-Cystine <=> Thiocysteine. L-Cystine + H2O <=> Pyruvate + Ammonia + Thiocysteine (R02408, EC 4.4.1.1, 4.4.1.13). Catalysed by kynurenine---oxoglutarate transaminase / cysteine-S-conjugate beta-lyase / glutamine---phenylpyruvate transaminase: Kyat; cystathionine gamma-lyase: Cth.
L-Cysteate <=> 3-Sulfopyruvate. L-Cysteate + 2-Oxoglutarate <=> 3-Sulfopyruvate + L-Glutamate (R02433, EC 2.6.1.1). Catalysed by aspartate aminotransferase, cytoplasmic: 119830136, 119830295; aspartate aminotransferase, mitochondrial: Got2.
3-Sulfinylpyruvate <=> 3-Sulfino-L-alanine. 3-Sulfino-L-alanine + 2-Oxoglutarate <=> 3-Sulfinylpyruvate + L-Glutamate (R02619, EC 2.6.1.1). Catalysed by aspartate aminotransferase, cytoplasmic: 119830136, 119830295; aspartate aminotransferase, mitochondrial: Got2.
3-Sulfino-L-alanine <=> L-Cysteine. L-Cysteine + Oxygen <=> 3-Sulfino-L-alanine (R00893, EC 1.13.11.20). Catalysed by cysteine dioxygenase: 119836408.
L-Cysteine + [Enzyme]-cysteine <=> [Enzyme]-S-sulfanylcysteine. [Enzyme]-cysteine + L-Cysteine <=> [Enzyme]-S-sulfanylcysteine + L-Alanine (R07460, EC 2.8.1.7). Catalysed by cysteine desulfurase: Nfs1 (119829829).
3-Sulfino-L-alanine <=> Hypotaurine. 3-Sulfino-L-alanine <=> Hypotaurine + CO2 (R02466, EC 4.1.1.15, 4.1.1.29). Catalysed by glutamate decarboxylase: Gad1; sulfinoalanine decarboxylase / aspartate 1-decarboxylase: black, 119829106.
Taurine <=> L-Cysteate. L-Cysteate <=> Taurine + CO2 (R01682, EC 4.1.1.15, 4.1.1.29). Catalysed by glutamate decarboxylase: Gad1; sulfinoalanine decarboxylase / aspartate 1-decarboxylase: black, 119829106.
Mercaptopyruvate <=> L-Cysteine. L-Cysteine + 2-Oxoglutarate <=> Mercaptopyruvate + Glutamate (R00896, EC 2.6.1.1). Catalysed by aspartate aminotransferase, cytoplasmic: 119830136, 119830295; aspartate aminotransferase, mitochondrial: Got2.
Phosphoenolpyruvate <=> Pyruvate. Nucleoside triphosphate + Pyruvate <=> NDP + Phosphoenolpyruvate (R02320, EC 2.7.1.40). Catalysed by pyruvate kinase: 119831533, 119840523, 119840612, 119840613.
2-Oxoglutarate <=> Succinyl-CoA. 2-Oxoglutarate + CoA + NAD+ <=> Succinyl-CoA + CO2 + NADH + H+ (R08549, EC 1.2.1.105). Catalysed by 2-oxoglutarate dehydrogenase E1 component: Nc73EF, 119834888; 2-oxoglutarate dehydrogenase E2 component (dihydrolipoamide succinyltransferase): 119828700, 119839292.
D-Glutamate <=> D-Glutamine. D-Glutamine + H2O <=> D-Glutamate + Ammonia (R01579, EC 3.5.1.2). Catalysed by glutaminase: GLS.
Desmosterol <=> Cholesterol. Cholesterol + NADP+ <=> Desmosterol + H+ + NADPH (R01457, EC 1.3.1.72). Catalysed by Delta24-sterol reductase: 119831877, 119837670.
7-Dehydrodesmosterol <=> 7-Dehydrocholesterol. 7-Dehydrodesmosterol + NADPH + H+ <=> 7-Dehydrocholesterol + NADP+ (R07507, EC 1.3.1.72). Catalysed by Delta24-sterol reductase: 119831877, 119837670.
Lathosterol <=> 5alpha-Cholesta-7,24-dien-3beta-ol. Lathosterol + NADP+ <=> 5alpha-Cholesta-7,24-dien-3beta-ol + NADPH + H+ (R05703, EC 1.3.1.72). Catalysed by Delta24-sterol reductase: 119831877, 119837670.
2-Methylpropanoyl-CoA <=> 2-Methylprop-2-enoyl-CoA. 2-Methylpropanoyl-CoA + Acceptor <=> 2-Methylprop-2-enoyl-CoA + Reduced acceptor (R02661, EC 1.3.8.1, 1.3.8.5, 1.3.8.7). Catalysed by butyryl-CoA dehydrogenase: Arc42; acyl-CoA dehydrogenase: Mcad; short-chain 2-methylacyl-CoA dehydrogenase: Acade.
2-Methylprop-2-enoyl-CoA <=> (S)-3-Hydroxyisobutyryl-CoA. 2-Methylprop-2-enoyl-CoA + H2O <=> (S)-3-Hydroxyisobutyryl-CoA (R04224, EC 4.2.1.17). Catalysed by enoyl-CoA hydratase: 119832263, 119832323; enoyl-CoA hydratase / long-chain 3-hydroxyacyl-CoA dehydrogenase: Mtpalpha.
(S)-3-Hydroxyisobutyryl-CoA <=> (S)-3-Hydroxyisobutyrate. (S)-3-Hydroxyisobutyryl-CoA + H2O <=> CoA + (S)-3-Hydroxyisobutyrate (R05064, EC 3.1.2.4). Catalysed by 3-hydroxyisobutyryl-CoA hydrolase: Hibch.
(S)-3-Hydroxyisobutyrate <=> (S)-Methylmalonate semialdehyde. (S)-3-Hydroxyisobutyrate + NAD+ <=> (S)-Methylmalonate semialdehyde + NADH + H+ (R05066, EC 1.1.1.31). Catalysed by 3-hydroxyisobutyrate/3-hydroxypropionate dehydrogenase: hibadh.
(S)-Methylmalonate semialdehyde <=> Propanoyl-CoA. (S)-Methylmalonate semialdehyde + CoA + NAD+ <=> Propanoyl-CoA + CO2 + NADH + H+ (R00935, EC 1.2.1.27). Catalysed by malonate-semialdehyde dehydrogenase (acetylating) / methylmalonate-semialdehyde dehydrogenase: 119832934.
(S)-Methylmalonate semialdehyde <=> Methylmalonate. (S)-Methylmalonate semialdehyde + NAD+ + H2O <=> Methylmalonate + NADH + H+ (R03869, EC 1.2.1.3). Catalysed by aldehyde dehydrogenase (NAD+): 119834169, 119834170, Aldh, 119840416, 119840434, 119840571; aldehyde dehydrogenase family 7 member A1: Aldh7A1.
(S)-Methylmalonate semialdehyde <=> L-3-Aminoisobutanoate. L-3-Aminoisobutanoate + 2-Oxoglutarate <=> (S)-Methylmalonate semialdehyde + L-Glutamate (R04188, EC 2.6.1.22). Catalysed by 4-aminobutyrate aminotransferase / (S)-3-amino-2-methylpropionate transaminase: Gabat.
2-Methylpropanoyl-CoA <=> [Dihydrolipoyllysine-residue (2-methylpropanoyl)transferase] S-(2-methylpropanoyl)dihydrolipoyllysine. 2-Methylpropanoyl-CoA + Enzyme N6-(dihydrolipoyl)lysine <=> CoA + [Dihydrolipoyllysine-residue (2-methylpropanoyl)transferase] S-(2-methylpropanoyl)dihydrolipoyllysine (R02662, EC 2.3.1.168). Catalysed by 2-oxoisovalerate dehydrogenase E2 component (dihydrolipoyl transacylase): Dbct.
(9Z,12Z,15Z)-Octadecatrienoic acid <=> Phosphatidylcholine. Phosphatidylcholine + H2O <=> 1-Acyl-sn-glycero-3-phosphocholine + (9Z,12Z,15Z)-Octadecatrienoic acid (R07859, EC 3.1.1.4). Catalysed by secretory phospholipase A2: 119833974, 119837567, 119839306, GXIVsPLA2 (119839912); phospholipase B1, membrane-associated: 119840492; calcium-independent phospholipase A2: iPLA2-VIA (119828291).
Phosphatidylcholine <=> Phosphatidate. Phosphatidylcholine + H2O <=> Phosphatidate + Choline (R01310, EC 3.1.4.4). Catalysed by phospholipase D1/2: Pld (119833569); phospholipase D3/4: 119834008.
Phosphatidylcholine <=> Phosphatidylserine. Phosphatidylcholine + L-Serine <=> Phosphatidylserine + Choline (R07377). Catalysed by phosphatidylserine synthase 1: l(3)77CDf (119831023).
Phenylpyruvate <=> 2-Hydroxyphenylacetate. Phenylpyruvate + Oxygen <=> 2-Hydroxyphenylacetate + CO2 (R01372, EC 1.13.11.27). Catalysed by 4-hydroxyphenylpyruvate dioxygenase: 119830632, 119830816.
Phenylpyruvate <=> 2-Hydroxy-3-phenylpropenoate (R01378, EC 5.3.2.1). Catalysed by phenylpyruvate tautomerase: Mif (119834462), 119835744.
Phenylacetic acid <=> Phenylacetaldehyde. Phenylacetaldehyde + NAD+ + H2O <=> Phenylacetic acid + NADH + H+ (R02536, EC 1.2.1.5). Catalysed by aldehyde dehydrogenase (NAD(P)+): Aldh-III.
Phenylacetic acid <=> Phenylacetaldehyde. Phenylacetaldehyde + NADP+ + H2O <=> Phenylacetic acid + NADPH + H+ (R02537, EC 1.2.1.5). Catalysed by aldehyde dehydrogenase (NAD(P)+): Aldh-III.
L-Phenylalanine <=> Phenethylamine. L-Phenylalanine <=> Phenethylamine + CO2 (R00699, EC 4.1.1.28). Catalysed by aromatic-L-amino-acid/L-tryptophan decarboxylase: 119831691, 119832929, 119838119, 119839558.
L-Phenylalanine <=> L-Tyrosine. Tetrahydrobiopterin + L-Phenylalanine + Oxygen <=> Dihydrobiopterin + L-Tyrosine + H2O (R01795, EC 1.14.16.1). Catalysed by phenylalanine-4-hydroxylase: 119835844.
L-Tyrosine + 3,4-Dihydroxy-L-phenylalanine <=> Dopaquinone. 3,4-Dihydroxy-L-phenylalanine + L-Tyrosine + Oxygen <=> Dopaquinone + 3,4-Dihydroxy-L-phenylalanine + H2O (R02078, EC 1.14.18.1). Catalysed by tyrosinase: PPO1, PPO2.
3-(4-Hydroxyphenyl)pyruvate <=> 2-Hydroxy-3-(4-hydroxyphenyl)propenoate (R03342, EC 5.3.2.1). Catalysed by phenylpyruvate tautomerase: Mif, 119835744.
4-Hydroxyphenylacetaldehyde <=> 4-Hydroxyphenylacetate. 4-Hydroxyphenylacetaldehyde + NAD+ + H2O <=> 4-Hydroxyphenylacetate + NADH + H+ (R02695, EC 1.2.1.5). Catalysed by aldehyde dehydrogenase (NAD(P)+): Aldh-III.
4-Hydroxyphenylacetaldehyde <=> 4-Hydroxyphenylacetate. 4-Hydroxyphenylacetaldehyde + NADP+ + H2O <=> 4-Hydroxyphenylacetate + NADPH + H+ (R02697, EC 1.2.1.5). Catalysed by aldehyde dehydrogenase (NAD(P)+): Aldh-III.
Caffeate <=> Caffeoyl-CoA. ATP + Caffeate + CoA <=> AMP + Diphosphate + Caffeoyl-CoA (R01943, EC 6.2.1.12). Catalysed by 4-coumarate--CoA ligase: 119828456, 119832797, 119832798, 119833116, 119835605, 119836415, 119839010, 119839217, 119839228.
Ferulate <=> Feruloyl-CoA. ATP + Ferulate + CoA <=> AMP + Diphosphate + Feruloyl-CoA (R02194, EC 6.2.1.12). Catalysed by 4-coumarate--CoA ligase: 119828456, 119832797, 119832798, 119833116, 119835605, 119836415, 119839010, 119839217, 119839228.
Sinapate <=> Sinapoyl-CoA. ATP + Sinapate + CoA <=> AMP + Diphosphate + Sinapoyl-CoA (R02221, EC 6.2.1.12). Catalysed by 4-coumarate--CoA ligase: 119828456, 119832797, 119832798, 119833116, 119835605, 119836415, 119839010, 119839217, 119839228.
5-Hydroxyferulic acid <=> 5-Hydroxyferuloyl-CoA. 5-Hydroxyferulic acid + CoA + ATP <=> 5-Hydroxyferuloyl-CoA + AMP + Diphosphate (R06583, EC 6.2.1.12). Catalysed by 4-coumarate--CoA ligase: 119828456, 119832797, 119832798, 119833116, 119835605, 119836415, 119839010, 119839217, 119839228.
4-Coumaryl alcohol <=> p-Hydroxyphenyl lignin (R04007, EC 1.11.1.7). Catalysed by peroxiredoxin 6: Prx6a (119835789).
Coniferyl alcohol <=> Guaiacyl lignin (R02596, EC 1.11.1.7). Catalysed by peroxiredoxin 6: Prx6a.
Sinapyl alcohol <=> Syringyl lignin (R03919, EC 1.11.1.7). Catalysed by peroxiredoxin 6: Prx6a.
2,3-Bisphospho-D-glycerate <=> 2-Phospho-D-glycerate. 2,3-Bisphospho-D-glycerate + H2O <=> 2-Phospho-D-glycerate + Orthophosphate (R09532, EC 3.1.3.80). Catalysed by multiple inositol-polyphosphate phosphatase / 2,3-bisphosphoglycerate 3-phosphatase: 119830899, 119830900, 119831186, 119831470, 119832352, 119835294.
D-Ribulose 5-phosphate <=> D-Ribulose. ATP + D-Ribulose <=> ADP + D-Ribulose 5-phosphate (R01526, EC 2.7.1.47). Catalysed by D-ribulokinase: 119835236.
GMP <=> GDP. GDP + H2O <=> GMP + Orthophosphate (R00328, EC 3.6.1.6). Catalysed by ectonucleoside triphosphate diphosphohydrolase 5/6: NTPase (119836148); soluble calcium-activated nucleotidase 1: 119832552.
Guanosine 3'-diphosphate 5'-triphosphate <=> Guanosine 3',5'-bis(diphosphate). Guanosine 3'-diphosphate 5'-triphosphate + H2O <=> Guanosine 3',5'-bis(diphosphate) + Orthophosphate (R03409, EC 3.6.1.11). Catalysed by exopolyphosphatase: pn (119839218).
GDP <=> GTP. GTP + Pyruvate <=> GDP + Phosphoenolpyruvate (R00430, EC 2.7.1.40). Catalysed by pyruvate kinase: 119831533, 119840523, 119840612, 119840613.
GTP <=> 3',5'-Cyclic GMP. GTP <=> 3',5'-Cyclic GMP + Diphosphate (R00434, EC 4.6.1.1, 4.6.1.2). Catalysed by adenylate cyclase: 119829369; guanylate cyclase, other: Gyc32E (119832421), 119834766, Gyc88E (119837826), 119839502; adenylate cyclase 1: rut (119834784); adenylate cyclase 2: 119840764; adenylate cyclase 3: Ac3 (119834210); adenylate cyclase 5: 119835849; adenylate cyclase 8: Adcy8 (119829857); adenylate cyclase 9: Ac13E (119833421); adenylate cyclase 10: DhpD (119829054), 119831908; guanylate cyclase soluble subunit alpha: Gycalpha99B (119837489); guanylate cyclase soluble subunit beta: Gycbeta100B (119837491); guanylate cyclase 2F: 119830455; atrial natriuretic peptide receptor 1: Gcy (119828999), 119831832.
3',5'-Cyclic GMP <=> GMP. 3',5'-Cyclic GMP + H2O <=> GMP (R01234, EC 3.1.4.17, 3.1.4.35). Catalysed by dual 3',5'-cyclic-AMP and -GMP phosphodiesterase 11: Pde11 (119840283); calcium/calmodulin-dependent 3',5'-cyclic nucleotide phosphodiesterase: Pde1c (119828197); retinal rod rhodopsin-sensitive cGMP 3',5'-cyclic phosphodiesterase subunit delta: PrBP (119833606); cGMP-specific 3',5'-cyclic phosphodiesterase, invertebrate: 119837927; cGMP-dependent 3',5'-cyclic phosphodiesterase: 119834443; cAMP and cAMP-inhibited cGMP 3',5'-cyclic phosphodiesterase 10: 119833936, 119835880.
Xanthosine 5'-phosphate <=> Xanthosine. Xanthosine 5'-phosphate + H2O <=> Xanthosine + Orthophosphate (R02719, EC 3.1.3.5). Catalysed by 5'-nucleotidase: Nt5b, 119836982.
Xanthosine <=> Xanthine. Xanthosine + Orthophosphate <=> Xanthine + alpha-D-Ribose 1-phosphate (R02297, EC 2.4.2.1). Catalysed by purine-nucleoside phosphorylase: 119828311.
1,7-Dimethylxanthine <=> 1,7-Dimethyluric acid. 1,7-Dimethylxanthine + Oxygen + H2O <=> 1,7-Dimethyluric acid + Hydrogen peroxide (R07977, EC 1.17.3.2). Catalysed by xanthine dehydrogenase/oxidase: 119832790, Aox2, 119832806, 119832807, 119832832, 119832842, 119833037, ry, Xdh2.
dGTP <=> dGMP. dGTP + H2O <=> dGMP + Diphosphate (R01855, EC 3.6.1.-). Catalysed by XTP/dITP diphosphohydrolase: 119829036.
Deoxyguanosine <=> dGMP. ATP + Deoxyguanosine <=> ADP + dGMP (R01967, EC 2.7.1.145). Catalysed by deoxynucleoside kinase: 119829693, 119832290.
Deoxyguanosine <=> dGMP. dGMP + H2O <=> Deoxyguanosine + Orthophosphate (R01968, EC 3.1.3.5, 3.1.3.89). Catalysed by 5'-nucleotidase: Nt5b, 119836982; 5'-deoxynucleotidase: 119829745.
Deoxyguanosine <=> Guanine. Deoxyguanosine + Orthophosphate <=> Guanine + 2-Deoxy-D-ribose 1-phosphate (R01969, EC 2.4.2.1). Catalysed by purine-nucleoside phosphorylase: 119828311.
Dihydrofolate <=> Folate. Dihydrofolate + NAD+ <=> Folate + NADH + H+ (R02235, EC 1.5.1.3). Catalysed by dihydrofolate reductase: Dhfr.
Folate <=> Tetrahydrofolate. Tetrahydrofolate + 2 NAD+ <=> Folate + 2 NADH + 2 H+ (R00937, EC 1.5.1.3). Catalysed by dihydrofolate reductase: Dhfr.
Tetrahydrofolate <=> 10-Formyltetrahydrofolate. 10-Formyltetrahydrofolate + NADP+ + H2O <=> Tetrahydrofolate + CO2 + NADPH + H+ (R00941, EC 1.5.1.6). Catalysed by formyltetrahydrofolate dehydrogenase: 119836154.
Folinic acid <=> 5,10-Methenyltetrahydrofolate. ATP + Folinic acid + H+ <=> ADP + Orthophosphate + 5,10-Methenyltetrahydrofolate (R02301, EC 6.3.3.2). Catalysed by 5-formyltetrahydrofolate cyclo-ligase: Mthfs (119831804).
Tetrahydrofolate <=> 10-Formyltetrahydrofolate. L-Methionyl-tRNA + 10-Formyltetrahydrofolate <=> Tetrahydrofolate + N-Formylmethionyl-tRNA (R03940, EC 2.1.2.9). Catalysed by methionyl-tRNA formyltransferase: 119840411.
Tetrahydrofolate <=> 5,10-Methenyltetrahydrofolate. 5'-Phosphoribosylglycinamide + 5,10-Methenyltetrahydrofolate + H2O <=> 5'-Phosphoribosyl-N-formylglycinamide + Tetrahydrofolate (R04326, EC 2.1.2.2). Catalysed by phosphoribosylamine--glycine ligase / phosphoribosylglycinamide formyltransferase / phosphoribosylformylglycinamidine cyclo-ligase: Gart.
Folate <=> Tetrahydrofolate. Tetrahydrofolate + 2 NADP+ <=> Folate + 2 NADPH + 2 H+ (R00940, EC 1.5.1.3). Catalysed by dihydrofolate reductase: Dhfr.
Dihydrofolate <=> Folate. Dihydrofolate + NADP+ <=> Folate + NADPH + H+ (R02236, EC 1.5.1.3). Catalysed by dihydrofolate reductase: Dhfr.
Methanethiol <=> Hydrogen sulfide. Methanethiol + Oxygen + H2O <=> Hydrogen sulfide + Formaldehyde + Hydrogen peroxide (R01851, EC 1.8.3.4). Catalysed by methanethiol oxidase: 119828266.
AMP <=> Adenosine. ATP + Adenosine <=> ADP + AMP (R00185, EC 2.7.1.20). Catalysed by adenosine kinase: Adk2 (119840028).
Adenosine <=> Adenine. Adenosine + Orthophosphate <=> Adenine + alpha-D-Ribose 1-phosphate (R01561, EC 2.4.2.1). Catalysed by purine-nucleoside phosphorylase: 119828311.
AMP <=> Adenine. AMP + Diphosphate <=> Adenine + 5-Phospho-alpha-D-ribose 1-diphosphate (R00190, EC 2.4.2.7). Catalysed by adenine phosphoribosyltransferase: Aprt (119836699).
P1,P4-Bis(5'-adenosyl)tetraphosphate <=> ATP. P1,P4-Bis(5'-adenosyl)tetraphosphate + H2O <=> ATP + AMP (R00184, EC 3.6.1.17). Catalysed by bis(5'-nucleosidyl)-tetraphosphatase: Apf (119832032).
ATP <=> 3',5'-Cyclic AMP. ATP <=> 3',5'-Cyclic AMP + Diphosphate (R00089, EC 4.6.1.1). Catalysed by adenylate cyclase: 119829369; adenylate cyclase 1: rut; adenylate cyclase 2: 119840764; adenylate cyclase 3: Ac3; adenylate cyclase 5: 119835849; adenylate cyclase 8: Adcy8; adenylate cyclase 9: Ac13E; adenylate cyclase 10: DhpD, 119831908.
3',5'-Cyclic AMP <=> AMP. 3',5'-Cyclic AMP + H2O <=> AMP (R00191, EC 3.1.4.17, 3.1.4.53). Catalysed by cAMP-specific phosphodiesterase 4: 119831464; dual 3',5'-cyclic-AMP and -GMP phosphodiesterase 11: Pde11; calcium/calmodulin-dependent 3',5'-cyclic nucleotide phosphodiesterase: Pde1c; cGMP-dependent 3',5'-cyclic phosphodiesterase: 119834443; high affinity cAMP-specific 3',5'-cyclic phosphodiesterase 7: 119835437; high affinity cAMP-specific and IBMX-insensitive 3',5'-cyclic phosphodiesterase 8: Pde8 (119831751); cAMP and cAMP-inhibited cGMP 3',5'-cyclic phosphodiesterase 10: 119833936, 119835880.
dATP <=> dADP. dATP + Pyruvate <=> dADP + Phosphoenolpyruvate (R01138, EC 2.7.1.40). Catalysed by pyruvate kinase: 119831533, 119840523, 119840612, 119840613.
dADP <=> dAMP. ATP + dAMP <=> ADP + dADP (R01547, EC 2.7.4.3). Catalysed by adenylate kinase: Ak1, Ak2, 119829909, 119831285; adenylate kinase: 119829470, 119829478.
dAMP <=> Deoxyadenosine. dAMP + H2O <=> Deoxyadenosine + Orthophosphate (R02088, EC 3.1.3.5, 3.1.3.89). Catalysed by 5'-nucleotidase: Nt5b, 119836982; 5'-deoxynucleotidase: 119829745.
Deoxyadenosine <=> Deoxyinosine. Deoxyadenosine + H2O <=> Deoxyinosine + Ammonia (R02556, EC 3.5.4.4). Catalysed by adenosine deaminase CECR1: 119834189, 119834193, Adgf.
Deoxyadenosine <=> Adenine. Deoxyadenosine + Orthophosphate <=> Adenine + 2-Deoxy-D-ribose 1-phosphate (R02557, EC 2.4.2.1). Catalysed by purine-nucleoside phosphorylase: 119828311.
dAMP <=> Deoxyadenosine. ATP + Deoxyadenosine <=> ADP + dAMP (R02089, EC 2.7.1.145). Catalysed by deoxynucleoside kinase: 119829693, 119832290.
Sulfite <=> Sulfate. Sulfite + Oxygen + H2O <=> Sulfate + Hydrogen peroxide (R00533, EC 1.8.3.1). Catalysed by sulfite oxidase: shop (119838848).
Hydrogen sulfide <=> S-Sulfanylglutathione. Hydrogen sulfide + Glutathione + Quinone <=> S-Sulfanylglutathione + Hydroquinone (R11929, EC 1.8.5.8). Catalysed by eukaryotic sulfide quinone oxidoreductase: Sqor (119832441), 119832523.
S-Sulfanylglutathione <=> Sulfite. S-Sulfanylglutathione + Oxygen + H2O <=> Glutathione + Sulfite (R08678, EC 1.13.11.18). Catalysed by sulfur dioxygenase: 119832866.
1-(5'-Phosphoribosyl)-5-amino-4-imidazolecarboxamide <=> 5-Amino-4-imidazolecarboxyamide. 1-(5'-Phosphoribosyl)-5-amino-4-imidazolecarboxamide + Diphosphate <=> 5-Amino-4-imidazolecarboxyamide + 5-Phospho-alpha-D-ribose 1-diphosphate (R04378, EC 2.4.2.7). Catalysed by adenine phosphoribosyltransferase: Aprt.
Hypoxanthine <=> Deoxyinosine. Deoxyinosine + Orthophosphate <=> Hypoxanthine + 2-Deoxy-D-ribose 1-phosphate (R02748, EC 2.4.2.1). Catalysed by purine-nucleoside phosphorylase: 119828311.
IMP <=> GMP. IMP + Ammonia + NADP+ <=> GMP + NADPH + H+ (R01134, EC 1.7.1.7). Catalysed by GMP reductase: 119836975.
Dimethylallyl diphosphate <=> tRNA containing 6-isopentenyladenosine. Dimethylallyl diphosphate + tRNA adenine <=> Diphosphate + tRNA containing 6-isopentenyladenosine (R01122, EC 2.5.1.75). Catalysed by tRNA dimethylallyltransferase: 119840737.
3-Methyl-2-oxobutanoic acid <=> [Dihydrolipoyllysine-residue (2-methylpropanoyl)transferase] S-(2-methylpropanoyl)dihydrolipoyllysine. 3-Methyl-2-oxobutanoic acid + Enzyme N6-(lipoyl)lysine <=> [Dihydrolipoyllysine-residue (2-methylpropanoyl)transferase] S-(2-methylpropanoyl)dihydrolipoyllysine + CO2 (R01701, EC 1.2.4.4). Catalysed by 2-oxoisovalerate dehydrogenase E1 component subunit alpha: BckdhA; 2-oxoisovalerate dehydrogenase E1 component subunit beta: BckdhB.
2-Oxobutanoate <=> 2-(alpha-Hydroxypropyl)thiamine diphosphate. 2-Oxobutanoate + Thiamin diphosphate <=> 2-(alpha-Hydroxypropyl)thiamine diphosphate + CO2 (R10996, EC 1.2.4.4). Catalysed by 2-oxoisovalerate dehydrogenase E1 component subunit alpha: BckdhA; 2-oxoisovalerate dehydrogenase E1 component subunit beta: BckdhB.
2-(alpha-Hydroxypropyl)thiamine diphosphate <=> Enzyme N6-(S-propyldihydrolipoyl)lysine. 2-(alpha-Hydroxypropyl)thiamine diphosphate + Enzyme N6-(lipoyl)lysine <=> Enzyme N6-(S-propyldihydrolipoyl)lysine + Thiamin diphosphate (R10997, EC 1.2.4.4). Catalysed by 2-oxoisovalerate dehydrogenase E1 component subunit alpha: BckdhA; 2-oxoisovalerate dehydrogenase E1 component subunit beta: BckdhB.
(S)-3-Methyl-2-oxopentanoic acid <=> [Dihydrolipoyllysine-residue (2-methylpropanoyl)transferase] S-(2-methylbutanoyl)dihydrolipoyllysine. (S)-3-Methyl-2-oxopentanoic acid + Enzyme N6-(lipoyl)lysine <=> [Dihydrolipoyllysine-residue (2-methylpropanoyl)transferase] S-(2-methylbutanoyl)dihydrolipoyllysine + CO2 (R04225, EC 1.2.4.4). Catalysed by 2-oxoisovalerate dehydrogenase E1 component subunit alpha: BckdhA; 2-oxoisovalerate dehydrogenase E1 component subunit beta: BckdhB.
(S)-2-Methylbutanoyl-CoA <=> [Dihydrolipoyllysine-residue (2-methylpropanoyl)transferase] S-(2-methylbutanoyl)dihydrolipoyllysine. (S)-2-Methylbutanoyl-CoA + Enzyme N6-(dihydrolipoyl)lysine <=> CoA + [Dihydrolipoyllysine-residue (2-methylpropanoyl)transferase] S-(2-methylbutanoyl)dihydrolipoyllysine (R03174, EC 2.3.1.168). Catalysed by 2-oxoisovalerate dehydrogenase E2 component (dihydrolipoyl transacylase): Dbct.
alpha-D-Glucose <=> D-Fructose (R00878, EC 5.3.1.5). Catalysed by xylose isomerase: 119840772.
D-Fructose <=> D-Fructose 6-phosphate. ATP + D-Fructose <=> ADP + D-Fructose 6-phosphate (R00760, EC 2.7.1.1). Catalysed by hexokinase: Hex-A, 119837623.
D-Fructose 1-phosphate <=> Glycerone phosphate. D-Fructose 1-phosphate <=> Glycerone phosphate + D-Glyceraldehyde (R02568, EC 4.1.2.13). Catalysed by fructose-bisphosphate aldolase, class I: 119832821, Ald1, 119835821.
alpha-D-Glucose <=> beta-D-Glucose (R01602, EC 5.1.3.3). Catalysed by aldose 1-epimerase: 119837283, 119837353, 119837399, 119837421.
beta-D-Glucose <=> beta-D-Glucose 6-phosphate. ATP + beta-D-Glucose <=> ADP + beta-D-Glucose 6-phosphate (R01600, EC 2.7.1.1). Catalysed by hexokinase: Hex-A, 119837623.
beta-D-Glucose <=> beta-D-Glucose 6-phosphate. beta-D-Glucose + ADP <=> beta-D-Glucose 6-phosphate + AMP (R09086, EC 2.7.1.147). Catalysed by ADP-dependent glucokinase: 119832746.
alpha-D-Glucose 6-phosphate <=> alpha-D-Glucose. alpha-D-Glucose 6-phosphate + H2O <=> alpha-D-Glucose + Orthophosphate (R01788, EC 3.1.3.9). Catalysed by glucose-6-phosphatase: G6P (119836516).
CMP <=> Cytidine. CMP + H2O <=> Cytidine + Orthophosphate (R00511, EC 3.1.3.5, 3.1.3.91). Catalysed by 5'-nucleotidase: Nt5b, 119836982; 7-methylguanosine nucleotidase: cN-IIIB (119833693).
Cytidine <=> Uridine. Cytidine + H2O <=> Uridine + Ammonia (R01878, EC 3.5.4.5). Catalysed by cytidine deaminase: 119840317.
Malonate <=> Malonyl-CoA. ATP + Malonate + CoA <=> AMP + Diphosphate + Malonyl-CoA (R12300, EC 6.2.1.76, 6.2.1.-). Catalysed by malonyl-CoA/methylmalonyl-CoA synthetase: Acsf3.
Uracil <=> Pseudouridine 5'-phosphate. Uracil + D-Ribose 5-phosphate <=> Pseudouridine 5'-phosphate + H2O (R01055, EC 4.2.1.70). Catalysed by pseudouridylate synthase: 119829878.
CMP <=> Cytidine. ATP + Cytidine <=> ADP + CMP (R00513, EC 2.7.1.48). Catalysed by uridine kinase: Uck (119830005), l(2)k01209 (119840771).
CMP <=> Cytidine. UTP + Cytidine <=> UDP + CMP (R00516). Catalysed by uridine kinase: Uck, l(2)k01209.
CMP <=> Cytidine. GTP + Cytidine <=> GDP + CMP (R00517, EC 2.7.1.48). Catalysed by uridine kinase: Uck, l(2)k01209.
CMP <=> Cytidine. dATP + Cytidine <=> dADP + CMP (R01548). Catalysed by uridine kinase: Uck, l(2)k01209.
CMP <=> Cytidine. dGTP + Cytidine <=> dGDP + CMP (R02091). Catalysed by uridine kinase: Uck, l(2)k01209.
CMP <=> Cytidine. dCTP + Cytidine <=> dCDP + CMP (R02371). Catalysed by uridine kinase: Uck, l(2)k01209.
CMP <=> Cytidine. dUTP + Cytidine <=> dUDP + CMP (R02372). Catalysed by uridine kinase: Uck, l(2)k01209.
CDP <=> CMP. ATP + CMP <=> ADP + CDP (R00512, EC 2.7.4.14). Catalysed by UMP-CMP kinase: Dak1.
dUDP <=> dUMP. ATP + dUMP <=> ADP + dUDP (R02098, EC 2.7.4.9). Catalysed by dTMP kinase: 119832232.
dUMP <=> dCMP. dCMP + H2O <=> dUMP + Ammonia (R01663, EC 3.5.4.12). Catalysed by dCMP deaminase: 119837351.
D-Proline <=> 1-Pyrroline-2-carboxylate. D-Proline + Oxygen <=> 1-Pyrroline-2-carboxylate + Hydrogen peroxide (R02894, EC 1.4.3.3). Catalysed by D-amino-acid oxidase: Daao2.
L-Serine <=> L-Cysteine. L-Serine + Hydrogen sulfide <=> L-Cysteine + H2O (R00891, EC 4.2.1.22). Catalysed by cystathionine beta-synthase: 119828635, 119828637, 119828721.
L-Serine <=> 5,10-Methylenetetrahydromethanopterin. L-Serine + 5,6,7,8-Tetrahydromethanopterin <=> 5,10-Methylenetetrahydromethanopterin + Glycine + H2O (R09099, EC 2.1.2.1). Catalysed by glycine hydroxymethyltransferase: Shmt.
UDP-N-acetyl-alpha-D-glucosamine <=> Chitin. UDP-N-acetyl-alpha-D-glucosamine + Chitin <=> UDP + Chitin (R02335, EC 2.4.1.16). Catalysed by chitin synthase: kkv (119832062), 119833013.
Chitin <=> N-Acetyl-D-glucosamine. Chitin + H2O <=> N-Acetyl-D-glucosamine + Chitin (R01206, EC 3.2.1.14). Catalysed by chitinase: Cht5 (119829119), Cht7 (119832322), Cht11 (119834640), ChiR1 (119834935), Cht2 (119836438), 119836588, Cht6 (119838753).
Chitin <=> Chitobiose. Chitin + H2O <=> Chitobiose + Chitin (R02334, EC 3.2.1.14). Catalysed by chitinase: Cht5, Cht7, Cht11, ChiR1, Cht2, 119836588, Cht6.
Chitobiose <=> N-Acetyl-D-glucosamine. Chitobiose + H2O <=> 2 N-Acetyl-D-glucosamine (R00022, EC 3.2.1.52). Catalysed by hexosaminidase: Hexo2, 119832040, Hexo1.
Uroporphyrinogen I <=> Coproporphyrinogen I. Uroporphyrinogen I <=> Coproporphyrinogen I + 4 CO2 (R04972, EC 4.1.1.37). Catalysed by uroporphyrinogen decarboxylase: Urod.
Heme <=> Biliverdin. Heme + 3 [Reduced NADPH---hemoprotein reductase] + 3 Oxygen <=> Biliverdin + CO + Fe2+ + 3 [Oxidized NADPH---hemoprotein reductase] + 3 H2O (R00311, EC 1.14.14.18). Catalysed by heme oxygenase 2: Ho (119836687).
Heme <=> Cytochrome c. Cytochrome c <=> Apocytochrome c + Heme (R02480, EC 4.4.1.17). Catalysed by cytochrome c heme-lyase: Cchl (119831101).
Heme <=> Heme O. Heme + H2O + trans,trans-Farnesyl diphosphate <=> Heme O + Diphosphate (R07411, EC 2.5.1.141). Catalysed by heme o synthase: Cox10 (119834774).
Heme O <=> Heme A. Heme O + H2O + 2 Acceptor <=> Heme A + 2 Reduced acceptor (R07412, EC 1.17.99.9). Catalysed by heme a synthase: 119833990.
L-Proline <=> Hydroxyproline. L-Proline + 2-Oxoglutarate + Oxygen <=> Hydroxyproline + Succinate + CO2 (R01252, EC 1.14.11.2). Catalysed by prolyl 4-hydroxylase: 119834336, PH4alphaEFB (119834485).
Hydroxyproline <=> L-1-Pyrroline-3-hydroxy-5-carboxylate. Hydroxyproline + NAD+ <=> L-1-Pyrroline-3-hydroxy-5-carboxylate + NADH + H+ (R03291, EC 1.5.1.2). Catalysed by pyrroline-5-carboxylate reductase: P5cr-2, P5cr.
